Pathway: Aminoacyl-tRNA biosynthesis - Paenibacillus mucilaginosus 3016
KEGG pathway pmq00970
Organism: Paenibacillus mucilaginosus 3016 (Prokaryotes > Bacteria > Bacilli > Paenibacillus)
The steps and any description are KEGG's general ones. This genome's genes are matched to them by orthology.
Class: Genetic Information Processing > Translation

Reactions:
- L-Tyrosine => L-Tyrosyl-tRNA(Tyr). ATP + L-Tyrosine + tRNA(Tyr) <=> AMP + Diphosphate + L-Tyrosyl-tRNA(Tyr) (R02918, EC 6.1.1.1). Catalysed by tyrosyl-tRNA synthetase: PM3016_5288.
- L-Alanine => L-Alanyl-tRNA. ATP + L-Alanine + tRNA(Ala) <=> AMP + Diphosphate + L-Alanyl-tRNA (R03038, EC 6.1.1.7). Catalysed by alanyl-tRNA synthetase: PM3016_5987.
- L-Arginine => L-Arginyl-tRNA(Arg). ATP + L-Arginine + tRNA(Arg) <=> AMP + Diphosphate + L-Arginyl-tRNA(Arg) (R03646, EC 6.1.1.19). Catalysed by arginyl-tRNA synthetase: PM3016_1980, PM3016_5272.
- L-Asparagine => L-Asparaginyl-tRNA(Asn). ATP + L-Asparagine + tRNA(Asn) <=> AMP + Diphosphate + L-Asparaginyl-tRNA(Asn) (R03648, EC 6.1.1.22). Catalysed by asparaginyl-tRNA synthetase: PM3016_5385.
- L-Asparaginyl-tRNA(Asn) => L-Aspartyl-tRNA(Asn). L-Asparaginyl-tRNA(Asn) + L-Glutamate + Orthophosphate + ADP <=> L-Aspartyl-tRNA(Asn) + L-Glutamine + ATP + H2O (R04212, EC 6.3.5.6). Catalysed by aspartyl-tRNA(Asn)/glutamyl-tRNA(Gln) amidotransferase subunit A: PM3016_912; aspartyl-tRNA(Asn)/glutamyl-tRNA(Gln) amidotransferase subunit B: PM3016_913; aspartyl-tRNA(Asn)/glutamyl-tRNA(Gln) amidotransferase subunit C: PM3016_911.
- L-Glutamine => Glutaminyl-tRNA. ATP + L-Glutamine + tRNA(Gln) <=> AMP + Diphosphate + Glutaminyl-tRNA (R03652, EC 6.1.1.18). Catalysed by glutaminyl-tRNA synthetase: PM3016_7284.
- Glutaminyl-tRNA => L-Glutamyl-tRNA(Gln). Glutaminyl-tRNA + L-Glutamate + Orthophosphate + ADP <=> L-Glutamyl-tRNA(Gln) + L-Glutamine + ATP + H2O (R03905, EC 6.3.5.7). Catalysed by aspartyl-tRNA(Asn)/glutamyl-tRNA(Gln) amidotransferase subunit A: PM3016_912; aspartyl-tRNA(Asn)/glutamyl-tRNA(Gln) amidotransferase subunit B: PM3016_913; aspartyl-tRNA(Asn)/glutamyl-tRNA(Gln) amidotransferase subunit C: PM3016_911.
- Glycine => Glycyl-tRNA(Gly). ATP + Glycine + tRNA(Gly) <=> AMP + Diphosphate + Glycyl-tRNA(Gly) (R03654, EC 6.1.1.14). Catalysed by glycyl-tRNA synthetase: PM3016_5294.
- L-Histidine => L-Histidyl-tRNA(His). ATP + L-Histidine + tRNA(His) <=> AMP + Diphosphate + L-Histidyl-tRNA(His) (R03655, EC 6.1.1.21). Catalysed by histidyl-tRNA synthetase: PM3016_2815, PM3016_6005.
- L-Isoleucine => L-Isoleucyl-tRNA(Ile). ATP + L-Isoleucine + tRNA(Ile) <=> AMP + Diphosphate + L-Isoleucyl-tRNA(Ile) (R03656, EC 6.1.1.5). Catalysed by isoleucyl-tRNA synthetase: PM3016_6214.
- L-Leucine => L-Leucyl-tRNA. ATP + L-Leucine + tRNA(Leu) <=> AMP + Diphosphate + L-Leucyl-tRNA (R03657, EC 6.1.1.4). Catalysed by leucyl-tRNA synthetase: PM3016_5616.
- L-Lysine => L-Lysyl-tRNA. ATP + L-Lysine + tRNA(Lys) <=> AMP + Diphosphate + L-Lysyl-tRNA (R03658, EC 6.1.1.6). Catalysed by lysyl-tRNA synthetase, class II: PM3016_7104.
- L-Methionine => L-Methionyl-tRNA. ATP + L-Methionine + tRNA(Met) <=> AMP + Diphosphate + L-Methionyl-tRNA (R03659, EC 6.1.1.10). Catalysed by methionyl-tRNA synthetase: PM3016_2876.
- L-Methionyl-tRNA + 10-Formyltetrahydrofolate <=> Tetrahydrofolate + N-Formylmethionyl-tRNA (R03940, EC 2.1.2.9). Catalysed by methionyl-tRNA formyltransferase: PM3016_5245.
- L-Phenylalanine => L-Phenylalanyl-tRNA(Phe). ATP + L-Phenylalanine + tRNA(Phe) <=> AMP + Diphosphate + L-Phenylalanyl-tRNA(Phe) (R03660, EC 6.1.1.20). Catalysed by phenylalanyl-tRNA synthetase alpha chain: PM3016_6434; phenylalanyl-tRNA synthetase beta chain: PM3016_6433.
- L-Proline => L-Prolyl-tRNA(Pro). ATP + L-Proline + tRNA(Pro) <=> AMP + Diphosphate + L-Prolyl-tRNA(Pro) (R03661, EC 6.1.1.15). Catalysed by prolyl-tRNA synthetase: PM3016_5119, PM3016_7279.
- L-Serine => L-Seryl-tRNA(Ser). ATP + L-Serine + tRNA(Ser) <=> AMP + Diphosphate + L-Seryl-tRNA(Ser) (R03662, EC 6.1.1.11). Catalysed by seryl-tRNA synthetase: PM3016_16, PM3016_421.
- L-Threonine => L-Threonyl-tRNA(Thr). ATP + L-Threonine + tRNA(Thr) <=> AMP + Diphosphate + L-Threonyl-tRNA(Thr) (R03663, EC 6.1.1.3). Catalysed by threonyl-tRNA synthetase: PM3016_6380, PM3016_6743.
- L-Tryptophan => L-Tryptophanyl-tRNA(Trp). ATP + L-Tryptophan + tRNA(Trp) <=> AMP + Diphosphate + L-Tryptophanyl-tRNA(Trp) (R03664, EC 6.1.1.2). Catalysed by tryptophanyl-tRNA synthetase: PM3016_1051.
- L-Valine => L-Valyl-tRNA(Val). ATP + L-Valine + tRNA(Val) <=> AMP + Diphosphate + L-Valyl-tRNA(Val) (R03665, EC 6.1.1.9). Catalysed by valyl-tRNA synthetase: PM3016_6070.
- L-Aspartate => L-Aspartyl-tRNA(Asp). tRNA(Asp) + L-Aspartate + ATP <=> L-Aspartyl-tRNA(Asp) + Diphosphate + AMP (R05577, EC 6.1.1.12). Catalysed by aspartyl-tRNA synthetase: PM3016_6004.
- L-Glutamate => L-Glutamyl-tRNA(Glu). tRNA(Glu) + L-Glutamate + ATP <=> L-Glutamyl-tRNA(Glu) + Diphosphate + AMP (R05578, EC 6.1.1.17). Catalysed by glutamyl-tRNA synthetase: PM3016_7006, PM3016_7366.
- L-Serine => L-Seryl-tRNA(Sec). ATP + L-Serine + tRNA(Sec) <=> AMP + Diphosphate + L-Seryl-tRNA(Sec) (R08218, EC 6.1.1.11). Catalysed by seryl-tRNA synthetase: PM3016_16, PM3016_421.

Other genes on the map:
- PM3016_t17: tRNA-Asn [K14220]
- PM3016_t35: tRNA-Asn [K14220]
- PM3016_t7: tRNA-Asp [K14221]
- PM3016_t60: tRNA-Gln [K14223]
- PM3016_t68: tRNA-Glu [K14224]
- PM3016_t102: tRNA-His [K14226]
- PM3016_t151: tRNA-Lys [K14229]
- PM3016_t89: tRNA-Lys [K14229]
- PM3016_t8: tRNA-Phe [K14231]
- PM3016_t9: tRNA-Thr [K14234]
- PM3016_t59: tRNA-Trp [K14235]
- PM3016_t10: tRNA-Tyr [K14236]
- PM3016_t140: tRNA-Tyr [K14236]
